thiamine salvage II in an organism or community that the file does not name
Subsystem of bin_001 (David-Lee86/min-com-choc), a genome-scale metabolic model of an organism or community that the file does not name. It holds 3 reactions and 4 genes.

reaction | equation | compartment | EC | gene rule | PMID
ATP:4-methyl-5-(2-hydroxyethyl)-thiazole 2-phosphotransferase | ATP + 5-(2-hydroxyethyl)-4-methylthiazole => H+ + ADP + 4-methyl-5-(2-phosphooxyethyl)thiazole | cytosol | - | - | -
2-Methyl-4-amino-5-hydroxymethylpyrimidine-diphosphate:4-methyl-5- | 4-methyl-5-(2-phosphooxyethyl)thiazole + 4-amino-2-methyl-5-(diphosphooxymethyl)pyrimidine + H+ => thiamine phosphate + diphosphate | cytosol | - | (bin_001_contig8_199762_200376_+) or (bin_001_contig18_97670_98047_-) | -
ATP:thiamin-phosphate phosphotransferase | thiamine phosphate + ATP => thiamine diphosphate + ADP | cytosol | - | (bin_001_contig8_164926_165351_+) or (bin_001_contig8_164399_164908_+) | -

Genes: bin_001_contig8_164926_165351_+, bin_001_contig8_164399_164908_+, bin_001_contig8_199762_200376_+, bin_001_contig18_97670_98047_-